Glycerophospholipid metabolism - Sinorhizobium meliloti RMO17
KEGG pathway smer00564
Organism: Sinorhizobium meliloti RMO17 (Prokaryotes > Bacteria > Alphaproteobacteria > Sinorhizobium)
Projected from a reference pathway through KEGG orthologs, so not all of it need apply to this organism.
Class: Metabolism > Lipid metabolism

## Phosphatidylcholine (PC) biosynthesis, PE => PC (module M00091, complete in this genome)
1) Phosphatidylethanolamine => Phosphatidyl-N-methylethanolamine. S-Adenosyl-L-methionine + Phosphatidylethanolamine <=> S-Adenosyl-L-homocysteine + Phosphatidyl-N-methylethanolamine (R02056, EC 2.1.1.17). Catalysed by phosphatidylethanolamine/phosphatidyl-N-methylethanolamine N-methyltransferase: DU99_01800.
2) Phosphatidyl-N-methylethanolamine => Phosphatidyl-N-dimethylethanolamine. S-Adenosyl-L-methionine + Phosphatidyl-N-methylethanolamine <=> S-Adenosyl-L-homocysteine + Phosphatidyl-N-dimethylethanolamine (R03424, EC 2.1.1.71). Catalysed by phosphatidylethanolamine/phosphatidyl-N-methylethanolamine N-methyltransferase: DU99_01800.
3) Phosphatidyl-N-dimethylethanolamine => Phosphatidylcholine. S-Adenosyl-L-methionine + Phosphatidyl-N-dimethylethanolamine <=> S-Adenosyl-L-homocysteine + Phosphatidylcholine (R01320, EC 2.1.1.71). Catalysed by phosphatidylethanolamine/phosphatidyl-N-methylethanolamine N-methyltransferase: DU99_01800.

## Phosphatidylethanolamine (PE) biosynthesis, PA => PS => PE (module M00093, complete in this genome)
1) Phosphatidate => CDP-diacylglycerol. CTP + Phosphatidate <=> Diphosphate + CDP-diacylglycerol (R01799, EC 2.7.7.41). Catalysed by phosphatidate cytidylyltransferase: DU99_02610, DU99_07865.
2) CDP-diacylglycerol => Phosphatidylserine. CDP-diacylglycerol + L-Serine <=> CMP + Phosphatidylserine (R01800, EC 2.7.8.8). Catalysed by CDP-diacylglycerol---serine O-phosphatidyltransferase: DU99_05820.
3) Phosphatidylserine => Phosphatidylethanolamine. Phosphatidylserine <=> Phosphatidylethanolamine + CO2 (R02055, EC 4.1.1.65). Catalysed by phosphatidylserine decarboxylase: DU99_05815.

## Further reactions
  1,2-Diacyl-sn-glycerol => Phosphatidate. ATP + 1,2-Diacyl-sn-glycerol <=> ADP + Phosphatidate (R02240, EC 2.7.1.107). Catalysed by diacylglycerol kinase (ATP): DU99_10250.
  1,2-Diacyl-sn-glycerol => Diacylglycerylhomoserine. 1,2-Diacyl-sn-glycerol + S-Adenosyl-L-methionine <=> Diacylglycerylhomoserine + 5'-Methylthioadenosine (R09072). Catalysed by S-adenosylmethionine-diacylglycerol 3-amino-3-carboxypropyl transferase: DU99_12320.
  Diacylglycerylhomoserine => Diacylglyceryl-N,N,N-trimethylhomoserine. Diacylglycerylhomoserine + 3 S-Adenosyl-L-methionine <=> Diacylglyceryl-N,N,N-trimethylhomoserine + 3 S-Adenosyl-L-homocysteine (R09073). Catalysed by S-adenosylmethionine-diacylgycerolhomoserine-N-methlytransferase: DU99_12325.
  sn-Glycero-3-phosphocholine => sn-Glycerol 3-phosphate + Choline. sn-Glycero-3-phosphocholine + H2O <=> Choline + sn-Glycerol 3-phosphate (R01030, EC 3.1.4.46). Catalysed by glycerophosphoryl diester phosphodiesterase: DU99_05585, DU99_16325.
  sn-Glycerol 3-phosphate <=> Glycerone phosphate. sn-Glycerol 3-phosphate + NAD+ <=> Glycerone phosphate + NADH + H+ (R00842, EC 1.1.1.94). Catalysed by glycerol-3-phosphate dehydrogenase (NAD(P)+): DU99_16935.
  1-Acyl-sn-glycerol 3-phosphate => Phosphatidate. Phosphatidate + CoA <=> 1-Acyl-sn-glycerol 3-phosphate + Acyl-CoA (R02241, EC 2.3.1.51). Catalysed by 1-acyl-sn-glycerol-3-phosphate acyltransferase: DU99_14745.
  sn-Glycerol 3-phosphate <=> Glycerone phosphate. sn-Glycerol 3-phosphate + NADP+ <=> Glycerone phosphate + NADPH + H+ (R00844, EC 1.1.1.94). Catalysed by glycerol-3-phosphate dehydrogenase (NAD(P)+): DU99_16935.
  sn-Glycerol 3-phosphate <=> Glycerone phosphate. sn-Glycerol 3-phosphate + FAD <=> Glycerone phosphate + FADH2 (R00848, EC 1.1.5.3). Catalysed by glycerol-3-phosphate dehydrogenase: DU99_16625, DU99_30815.
  sn-Glycerol 3-phosphate => 1-Acyl-sn-glycerol 3-phosphate. Acyl phosphate + sn-Glycerol 3-phosphate <=> 1-Acyl-sn-glycerol 3-phosphate + Orthophosphate (R12241, EC 2.3.1.275). Catalysed by acyl phosphate:glycerol-3-phosphate acyltransferase: DU99_06790.
  sn-Glycero-3-phosphoethanolamine => Ethanolamine + sn-Glycerol 3-phosphate. sn-Glycero-3-phosphoethanolamine + H2O <=> Ethanolamine + sn-Glycerol 3-phosphate (R01470, EC 3.1.4.46). Catalysed by glycerophosphoryl diester phosphodiesterase: DU99_05585, DU99_16325.
  CDP-diacylglycerol => Phosphatidylglycerophosphate. CDP-diacylglycerol + sn-Glycerol 3-phosphate <=> CMP + Phosphatidylglycerophosphate (R01801, EC 2.7.8.5). Catalysed by CDP-diacylglycerol---glycerol-3-phosphate 3-phosphatidyltransferase: DU99_06070.
  Phosphatidylglycerol => Cardiolipin. 2 Phosphatidylglycerol <=> Cardiolipin + Glycerol (R07390, EC 2.7.8.-). Catalysed by cardiolipin synthase A/B: DU99_07965.
  Phosphatidylglycerol => Cardiolipin. Phosphatidylglycerol + Phosphatidylethanolamine <=> Cardiolipin + Ethanolamine (R11062, EC 2.7.8.-). Catalysed by cardiolipin synthase C: DU99_06510.
  CDP-diacylglycerol => Phosphatidylcholine. CDP-diacylglycerol + Choline <=> CMP + Phosphatidylcholine (R05794, EC 2.7.8.24). Catalysed by phosphatidylcholine synthase: DU99_09125.

## Other genes on the map
  DU99_15590: lysophospholipase [K01048; EC 3.1.1.5]

## Modules complete in this genome
  Phosphatidylcholine (PC) biosynthesis, PE => PC (M00091)
  Phosphatidylethanolamine (PE) biosynthesis, PA => PS => PE (M00093)
